One subsystem of 2702.93 (emmamglass/Gardnerella_Pangenome), a genome-scale metabolic model of Gardnerella vaginalis: 16 reactions and 35 genes.
The model file names no subsystems; reactions are grouped by the subsystem or pathway that their identifiers have in BiGG, VMH, KEGG or MetaCyc, so a group may be only a fragment of its pathway.
The model names genes by KEGG entries, such as bbrj:B7017_0124. These are probably homologs, not this organism's own genes.

1. D-Glucoside glucohydrolase, EC 3.2.1.21
   D-Glucoside + H2O <-> D-Glucose + ROH  (cytosol)
   Genes: bbrj:B7017_0124 or bast:BAST_0015 or bde:BDP_1657 or bpsc:BBPC_1818 or bbrs:BS27_1898 or rgn:RGna_12095 or cej:GC089_06650 or bsca:BBSC_0825 or pdo:PSDT_0013 or blf:BLIF_1964 or bsca:BBSC_0885 or bde:BDP_1676 or bgx:ESN35_00490 or bde:BDP_2254 or sij:SCIP_1053 or now:GBF35_11770 or noa:BKM31_32915

2. Cellobiose Glucohydrolase, EC 3.2.1.21
   CELB + H2O <-> 2 beta-D-Glucose  (cytosol)
   Genes: bbrj:B7017_0124 or bast:BAST_0015 or bde:BDP_1657 or bpsc:BBPC_1818 or bbrs:BS27_1898 or rgn:RGna_12095 or cej:GC089_06650 or bsca:BBSC_0825 or pdo:PSDT_0013 or blf:BLIF_1964 or bsca:BBSC_0885 or bde:BDP_1676 or bgx:ESN35_00490 or bde:BDP_2254 or sij:SCIP_1053 or now:GBF35_11770 or noa:BKM31_32915

3. Isomaltose 6-alpha-D-glucanohydrolase, EC 3.2.1.10
   Brachiose + H2O <-> beta-D-Glucose + ALPHA-D-GLUCOSE  (cytosol)
   Genes: blz:BLGT_09090

4. R06088, EC 3.2.1.20, 3.2.1.26, 3.2.1.48
   Sucrose + H2O <-> ALPHA-D-GLUCOSE + FRUCTOSE  (cytosol)
   Genes: bde:BDP_1603 or bks:BBKW_1915 or sij:SCIP_0430 or gsr:GS3922_12440 or hor:Hore_19090

5. maltose glucohydrolase, EC 3.2.1.20
   Maltose + H2O <-> 2 ALPHA-D-GLUCOSE  (cytosol)
   Genes: bks:BBKW_1915 or gsr:GS3922_12440 or hor:Hore_19090

6. Hexokinase, EC 2.7.1.1, 2.7.1.4
   FRUCTOSE + ATP <-> ADP + H+ + 6-O-phosphonato-beta-D-fructofuranose  (cytosol)
   Genes: btp:D805_0648

7. 1,4-alpha-D-glucan glucohydrolase, EC 3.2.1.21, 3.2.1.3
   H2O -> beta-D-Glucose  (cytosol)
   Genes: bbrj:B7017_0124 or bast:BAST_0015 or bde:BDP_1657 or bpsc:BBPC_1818 or bbrs:BS27_1898 or rgn:RGna_12095 or cej:GC089_06650 or bsca:BBSC_0825 or pdo:PSDT_0013 or blf:BLIF_1964 or bsca:BBSC_0885 or bde:BDP_1676 or bgx:ESN35_00490 or bde:BDP_2254 or sij:SCIP_1053 or now:GBF35_11770 or noa:BKM31_32915

8. Beta-Fructofuranosidase, EC 3.2.1.26
   6-Phosphosucrose + H2O <-> D-glucose-6-phosphate + D-Fructose  (cytosol)
   Genes: bde:BDP_1603 or sij:SCIP_0430

9. Sucrose:Phosphate Alpha-D-Glucosyltransferase, EC 2.4.1.7
   Phosphate + Sucrose <-> D-Fructose + Glucose-1-phosphate  (cytosol)
   Genes: btp:D805_0116

10. 1,4-alpha-D-Glucan:orthophosphate alpha-D-glucosyltransferase, EC 2.4.1.1
   Glucose-1-phosphate + Amylose <-> Starch + Phosphate  (cytosol)
   Genes: sgg:SGGBAA2069_c07580 or sgg:SGGBAA2069_c07530

11. Adenosine Diphosphate Glucose Pyrophosphorylase, EC 2.7.7.27
   ATP + Glucose-1-phosphate -> PPi + ADPglucose  (cytosol)
   Genes: smc:SmuNN2025_0567 or spat:A0O21_06085

12. beta-D-Glucose 1-phosphate 1,6-phosphomutase, EC 5.4.2.6
   beta-D-Glucose 1-phosphate <-> beta-D-Glucose 6-phosphate  (cytosol)
   Genes: aarg:Aargi30884_05980 or eol:Emtol_1357

13. D-xylose xylohydrolase, EC 3.2.1.37
   H2O -> beta-D-Xylose  (cytosol)
   Genes: hol:HORIV_58920 or bla:BLA_1048

14. Beta-1,3-Glucan Exo-Hydrolase, EC 3.2.1.3, 3.2.1.58, 3.2.1.59
   H2O -> ALPHA-D-GLUCOSE  (cytosol)
   Genes: badl:BADO_1348

15. 1,3-beta-D-Glucan glucanohydrolase, EC 3.2.1.3, 3.2.1.39, 3.2.1.59
   H2O -> D-Glucose  (cytosol)
   Genes: badl:BADO_1348

16. Cyclomaltodextrin dextrin-hydrolase (decyclizing), EC 3.2.1.54
   Cyclomaltodextrin + H2O <-> Maltodextrin  (cytosol)
   Genes: aarg:Aargi30884_12090

Genes: sgg:SGGBAA2069_c07580, sgg:SGGBAA2069_c07530, btp:D805_0648, bbrj:B7017_0124, bast:BAST_0015, bde:BDP_1657, bpsc:BBPC_1818, bbrs:BS27_1898, rgn:RGna_12095, cej:GC089_06650, bsca:BBSC_0825, pdo:PSDT_0013, blf:BLIF_1964, bsca:BBSC_0885, bde:BDP_1676, bgx:ESN35_00490, bde:BDP_2254, sij:SCIP_1053, now:GBF35_11770, noa:BKM31_32915, bde:BDP_1603, sij:SCIP_0430, bks:BBKW_1915, gsr:GS3922_12440, hor:Hore_19090, smc:SmuNN2025_0567, spat:A0O21_06085, aarg:Aargi30884_05980, eol:Emtol_1357, hol:HORIV_58920, bla:BLA_1048, badl:BADO_1348, btp:D805_0116, aarg:Aargi30884_12090, blz:BLGT_09090

Subsystem: Starch and sucrose metabolism